Transport, Mitochondrial in an organism or community that the file does not name
Subsystem of BC03LN_64 (blhansen/GEM_method_review), a genome-scale metabolic model of an organism or community that the file does not name. It holds 48 reactions and 21 genes.
The model file names no subsystems; reactions are grouped by the subsystem or pathway that their identifiers have in BiGG, VMH, KEGG or MetaCyc, so a group may be only a fragment of its pathway.

1. 4-methyl-2-oxopentanoate mitochondrial transport  via proton symport (4MOPt2im)
   4-methyl-2-oxopentanoate [cytoplasm] + H+ [cytoplasm] => 4-methyl-2-oxopentanoate [mitochondrion] + H+ [mitochondrion]

2. O-acetylcarnintine transport into mitochondria via diffusion (ACRNtm)
   O-acetyl-L-carnitine [cytoplasm] => O-acetyl-L-carnitine [mitochondrion]
   Genes: HGNC:1421

3. acetate mitochondrial transport via proton symport (ACt2m)
   acetate [cytoplasm] + H+ [cytoplasm] <=> acetate [mitochondrion] + H+ [mitochondrion]

4. adenosine facilated transport in mitochondria (ADNtm)
   adenosine [cytoplasm] <=> adenosine [mitochondrion]
   Genes: HGNC:11003

5. (R)-3-Hydroxybutanoate mitochondrial transport via H+ symport (BHBtm)
   (R)-3-hydroxybutyrate [cytoplasm] + H+ [cytoplasm] <=> (R)-3-hydroxybutyrate [mitochondrion] + H+ [mitochondrion]

6. CO2 transport (diffusion), mitochondrial (CO2tm)
   CO2 [cytoplasm] <=> CO2 [mitochondrion]

7. L-carnitine transport out of mitochondria via diffusion (CRNtim)
   (R)-carnitine [mitochondrion] => (R)-carnitine [cytoplasm]
   Genes: HGNC:1421

8. deoyguanosine transport in mitochondria (DGSNtm)
   2'-deoxyguanosine [cytoplasm] <=> 2'-deoxyguanosine [mitochondrion]

9. dCDP transport via ATP antiport (DNDPt31m)
   ATP(4-) [mitochondrion] + dCDP(3-) [cytoplasm] => ATP(4-) [cytoplasm] + dCDP(3-) [mitochondrion]
   Genes: HGNC:14409

10. dUTP transport via dUDP antiport (DNDPt38m)
   dUDP(3-) [mitochondrion] + dUTP [cytoplasm] => dUDP(3-) [cytoplasm] + dUTP [mitochondrion]
   Genes: HGNC:14409

11. dCTP transport via dGDP antiport (DNDPt53m)
   dCTP [cytoplasm] + dGDP(2-) [mitochondrion] => dCTP [mitochondrion] + dGDP(2-) [cytoplasm]
   Genes: HGNC:14409

12. dCTP transport via dADP antiport (DNDPt54m)
   dADP(3-) [mitochondrion] + dCTP [cytoplasm] => dADP(3-) [cytoplasm] + dCTP [mitochondrion]
   Genes: HGNC:14409

13. dATP transport via dTDP antiport (DNDPt5m)
   dATP(4-) [cytoplasm] + dTDP(3-) [mitochondrion] => dATP(4-) [mitochondrion] + dTDP(3-) [cytoplasm]
   Genes: HGNC:14409

14. dATP transport via dADP antiport (DNDPt7m)
   dADP(3-) [mitochondrion] + dATP(4-) [cytoplasm] => dADP(3-) [cytoplasm] + dATP(4-) [mitochondrion]
   Genes: HGNC:14409

15. hydrogen peroxide mitochondrial transport (H2O2tm)
   hydrogen peroxide [cytoplasm] => hydrogen peroxide [mitochondrion]

16. H2O transport, mitochondrial (H2Otm)
   H2O [cytoplasm] <=> H2O [mitochondrion]
   Genes: HGNC:642

17. Hydroxymethylglutaryl-CoA reversible mitochondrial transport (HMGCOAtm)
   (3S)-3-hydroxy-3-methylglutaryl-CoA [cytoplasm] <=> (3S)-3-hydroxy-3-methylglutaryl-CoA [mitochondrion]

18. Uncoupling protein (Htm)
   H+ [mitochondrial intermembrane space] => H+ [mitochondrion]
   Genes: HGNC:10984 or HGNC:12517 or HGNC:12518 or HGNC:12519 or HGNC:21065

19. L-lactate transport via diffusion (cytosol to mitochondria) (L_LACtcm)
   (S)-lactate [cytoplasm] => (S)-lactate [mitochondrion]
   Genes: HGNC:643

20. O2 transport (diffusion) (O2tm)
   dioxygen [cytoplasm] <=> dioxygen [mitochondrion]

21. octanoyl(n-C8:0)-CoA transport (OCCOAtm)
   octanoyl-CoA(4-) [cytoplasm] => octanoyl-CoA(4-) [mitochondrion]

22. phosphate transporter, mitochondrial (PIt2m)
   H+ [cytoplasm] + phosphate [cytoplasm] => H+ [mitochondrion] + phosphate [mitochondrion]
   Genes: HGNC:10989

23. L-proline transport, mitochondrial (PROtm)
   L-proline [cytoplasm] <=> L-proline [mitochondrion]

24. Facilitated diffusion (r0911)
   L-glutamate(1-) [mitochondrion] + L-proline [cytoplasm] <=> L-glutamate(1-) [cytoplasm] + L-proline [mitochondrion]

25. L-glutamate reversible transport via proton symport, mitochondrial (GLUt2m)
   L-glutamate(1-) [cytoplasm] + H+ [cytoplasm] => L-glutamate(1-) [mitochondrion] + H+ [mitochondrion]
   Genes: HGNC:10982 or HGNC:10983 or HGNC:10988 or HGNC:19954

26. thymd transport (THYMDtm)
   thymidine [cytoplasm] <=> thymidine [mitochondrion]
   Genes: HGNC:11003

27. Postulated transport reaction (r0921)
   thymine [cytoplasm] => thymine [mitochondrion]

28. Free diffusion (r0941)
   hydrogencarbonate [cytoplasm] <=> hydrogencarbonate [mitochondrion]

29. Facilitated diffusion (r0950)
   dGMP(2-) [mitochondrion] => dGMP(2-) [cytoplasm]

30. Facilitated diffusion (r0975)
   5,6-dihydrothymine [mitochondrion] => 5,6-dihydrothymine [cytoplasm]

31. Active transport (r1464)
   acetoacetate [cytoplasm] + pyruvate [mitochondrion] <=> acetoacetate [mitochondrion] + pyruvate [cytoplasm]

32. Mitochondrial Carrier (MC) TCDB:2.A.29.8.3 (r2434)
   O-octanoyl-L-carnitine [cytoplasm] + (R)-carnitine [mitochondrion] => O-octanoyl-L-carnitine [mitochondrion] + (R)-carnitine [cytoplasm]
   Genes: HGNC:1421

33. Mitochondrial Carrier (MC) TCDB:2.A.29.8.3 (r2437)
   (R)-carnitine [mitochondrion] + O-propanoylcarnitine [cytoplasm] => (R)-carnitine [cytoplasm] + O-propanoylcarnitine [mitochondrion]
   Genes: HGNC:1421

34. Mitochondrial Carrier (MC) TCDB:2.A.29.8.3 (r2438)
   O-butanoylcarnitine [cytoplasm] + (R)-carnitine [mitochondrion] => O-butanoylcarnitine [mitochondrion] + (R)-carnitine [cytoplasm]
   Genes: HGNC:1421

35. transport of bytyrylcarnitine into mitochondrial matrix (C4tmc)
   O-butanoylcarnitine [cytoplasm] <=> O-butanoylcarnitine [mitochondrion]
   Genes: HGNC:1421

36. diphopshate transporter, mitochondrial (PPItm)
   diphosphate(3-) [cytoplasm] <=> diphosphate(3-) [mitochondrion]

37. arginine mitochondrial transport via ornithine carrier (ARGtm)
   L-argininium(1+) [cytoplasm] + H+ [mitochondrion] <=> L-argininium(1+) [mitochondrion] + H+ [cytoplasm]
   Genes: HGNC:10985 or HGNC:22921

38. Mitochondrial Carrier (MC) TCDB:2.A.29.19.1 (r2401)
   L-argininium(1+) [mitochondrion] + H+ [cytoplasm] + L-histidine [cytoplasm] => L-argininium(1+) [cytoplasm] + H+ [mitochondrion] + L-histidine [mitochondrion]
   Genes: HGNC:22921

39. Mitochondrial Carrier (MC) TCDB:2.A.29.19.1 (r2395)
   L-argininium(1+) [cytoplasm] + H+ [cytoplasm] + L-lysinium(1+) [mitochondrion] => L-argininium(1+) [mitochondrion] + H+ [mitochondrion] + L-lysinium(1+) [cytoplasm]
   Genes: HGNC:22921

40. Lysine mitochondrial transport via ornithine carrier (LYStm)
   H+ [mitochondrion] + L-lysinium(1+) [cytoplasm] <=> H+ [cytoplasm] + L-lysinium(1+) [mitochondrion]
   Genes: HGNC:10985 or HGNC:22921

41. Mitochondrial Carrier (MC) TCDB:2.A.29.19.1 (r2398)
   L-citrulline [cytoplasm] + H+ [cytoplasm] + L-lysinium(1+) [mitochondrion] => L-citrulline [mitochondrion] + H+ [mitochondrion] + L-lysinium(1+) [cytoplasm]
   Genes: HGNC:22921

42. Mitochondrial Carrier (MC) TCDB:2.A.29.19.1 (r2410)
   L-citrulline [mitochondrion] + H+ [cytoplasm] + L-lysinium(1+) [cytoplasm] => L-citrulline [cytoplasm] + H+ [mitochondrion] + L-lysinium(1+) [mitochondrion]
   Genes: HGNC:22921

43. Mitochondrial Carrier (MC) TCDB:2.A.29.19.1 (r2409)
   L-citrulline [cytoplasm] + H+ [cytoplasm] + L-histidine [mitochondrion] => L-citrulline [mitochondrion] + H+ [mitochondrion] + L-histidine [cytoplasm]
   Genes: HGNC:22921

44. Mitochondrial Carrier (MC) TCDB:2.A.29.19.1 (r2406)
   H+ [cytoplasm] + L-histidine [mitochondrion] + L-lysinium(1+) [cytoplasm] => H+ [mitochondrion] + L-histidine [cytoplasm] + L-lysinium(1+) [mitochondrion]
   Genes: HGNC:22921

45. ADP/ATP transporter, mitochondrial (ATPtm), EC 2.7.4.6
   ADP(3-) [cytoplasm] + ATP(4-) [mitochondrion] => ADP(3-) [mitochondrion] + ATP(4-) [cytoplasm]
   Genes: HGNC:10990 or HGNC:10991 or HGNC:10992

46. dCTP transport via ADP antiport (DNDPt55m)
   ADP(3-) [mitochondrion] + dCTP [cytoplasm] => ADP(3-) [cytoplasm] + dCTP [mitochondrion]
   Genes: HGNC:14409

47. Mitochondrial Carrier (MC) TCDB:2.A.29.7.2 (r2379)
   cis-aconitate(3-) [mitochondrion] + (S)-malate(2-) [cytoplasm] <=> cis-aconitate(3-) [cytoplasm] + (S)-malate(2-) [mitochondrion]
   Genes: HGNC:10979

48. Mitochondrial Carrier (MC) TCDB:2.A.29.7.2 (r2391)
   cis-aconitate(3-) [cytoplasm] + H+ [cytoplasm] + (S)-malate(2-) [mitochondrion] => cis-aconitate(3-) [mitochondrion] + H+ [mitochondrion] + (S)-malate(2-) [cytoplasm]
   Genes: HGNC:10979

Genes: HGNC:1421, HGNC:11003, HGNC:10985, HGNC:22921, HGNC:10990, HGNC:10991, HGNC:10992, HGNC:14409, HGNC:10982, HGNC:10983, HGNC:10988, HGNC:19954, HGNC:642, HGNC:10984, HGNC:12517, HGNC:12518, HGNC:12519, HGNC:21065, HGNC:643, HGNC:10989, HGNC:10979